Model Exported from COBRA Toolbox (emilpaulitz/PCM): MetaCyc:L-citrulline biosynthesis
Organism: Arabidopsis thaliana
5 reactions and 10 genes.

reaction | equation | compartment | EC | gene rule | PMID
L-glutamine amidohydrolase | H2O, water + Glutamine -> Ammonia + Glutamate | chloroplast | 1.4.7.1, 2.6.1.85, 6.3.4.2, 6.3.5.5 | lcl_NW_006239051.1_prot_XP_006350562.1_15651 or lcl_NW_006239051.1_prot_XP_015165627.1_15650 or lcl_NW_006239051.1_prot_XP_015165628.1_15652 or lcl_NW_006239379.1_prot_XP_006363768.1_32156 | -
L-ornithine:2-oxo-acid aminotransferase | alpha-Ketoglutarate, 2-Oxoglutarate + L-Ornithine + H+, proton <-> Glutamate + L-glutamic | chloroplast | 2.6.1.13 | GRMZM2G119583_T02.CDS or GRMZM2G119583_T01.CDS or GRMZM2G005973_T01.CDS | -
(spontaneous) | L-glutamic <-> H2O, water + H+, proton + (S)-1-pyrroline-5-carboxylate | chloroplast | - | - | -
L-arginine amidinohydrolase | H2O, water + L-Arginine <-> L-Ornithine + Urea | chloroplast | 3.5.3.1 | ARGAH2 | -
Carbamoyl-phosphate:L-ornithine carbamoyltransferase | L-Ornithine + Carbamoyl phosphate <-> Orthophosphate + L-Citrulline | chloroplast | 2.1.3.3 | LOC102591304 or LOC102598576 | -

Genes: lcl_NW_006239051.1_prot_XP_006350562.1_15651, lcl_NW_006239051.1_prot_XP_015165627.1_15650, lcl_NW_006239051.1_prot_XP_015165628.1_15652, lcl_NW_006239379.1_prot_XP_006363768.1_32156, LOC102591304, LOC102598576, ARGAH2, GRMZM2G119583_T02.CDS, GRMZM2G119583_T01.CDS, GRMZM2G005973_T01.CDS